One subsystem of EMBL GEMs Gemmatimonas aurantiaca T 27, a genome-scale metabolic model of Gemmatimonas aurantiaca T 27: 9 reactions and 9 genes.
The model file names no subsystems; reactions are grouped by the subsystem or pathway that their identifiers have in BiGG, VMH, KEGG or MetaCyc, so a group may be only a fragment of its pathway.

1. Oxoglutarate dehydrogenase (dihydrolipoamide S-succinyltransferase), EC 2.3.1.61
   Coenzyme A + S Succinyldihydrolipoamide => Succinyl-CoA + Dihydrolipoamide  (cytosol)
   Genes: WP_012681969.1 or WP_041265439.1

2. Succinyl-CoA synthetase (ADP-forming), EC 6.2.1.5
   ATP + Coenzyme A + Succinate <=> ADP + Phosphate + Succinyl-CoA  (cytosol)
   Genes: WP_012683134.1 and WP_012683135.1

3. Fumarase, EC 4.2.1.2
   Fumarate + H2O <=> L-Malate  (cytosol)
   Genes: WP_015895092.1

4. Malate dehydrogenase, EC 1.1.1.37
   L-Malate + Nicotinamide adenine dinucleotide <=> H+ + Nicotinamide adenine dinucleotide - reduced + Oxaloacetate  (cytosol)
   Genes: WP_012683159.1

5. Citrate synthase, EC 2.3.3.3
   Acetyl-CoA + H2O + Oxaloacetate => Citrate + Coenzyme A + H+  (cytosol)
   Genes: WP_012682060.1

6. Aconitase, EC 4.2.1.3
   Citrate <=> Isocitrate  (cytosol)
   Genes: WP_015894431.1

7. Aconitase (half-reaction B, Isocitrate hydro-lyase), EC 4.2.1.3
   Cis-Aconitate + H2O <=> Isocitrate  (cytosol)
   Genes: WP_015894431.1

8. Isocitrate dehydrogenase (NADP), EC 1.1.1.42
   Isocitrate + Nicotinamide adenine dinucleotide phosphate <=> 2-Oxoglutarate + CO2 + Nicotinamide adenine dinucleotide phosphate - reduced  (cytosol)
   Genes: WP_041266502.1

9. Aconitase (half-reaction A, Citrate hydro-lyase), EC 4.2.1.3
   Citrate <=> Cis-Aconitate + H2O  (cytosol)
   Genes: WP_015894431.1

Genes: WP_015894431.1, WP_012681969.1, WP_041265439.1, WP_012682060.1, WP_015895092.1, WP_041266502.1, WP_012683159.1, WP_012683134.1, WP_012683135.1

Subsystem: Citric Acid Cycle